Purine metabolism in Hoylesella timonensis 4401737 = DSM 22865 = JCM 15640
Subsystem of 1122992.3 (emmamglass/bacterialvaginosis_interactions), a genome-scale metabolic model of Hoylesella timonensis 4401737 = DSM 22865 = JCM 15640. It holds 73 reactions and 69 genes.
The model file names no subsystems; reactions are grouped by the subsystem or pathway that their identifiers have in BiGG, VMH, KEGG or MetaCyc, so a group may be only a fragment of its pathway.
Gene identifiers with a prefix, such as ter:Tery_3412, appear to be sequence matches in KEGG and can belong to other species.

- ATP -> cAMP + PPi + H+ in the cytosol. Adenylate Cyclase, Nucleus (EC 4.6.1.1), encoded by ter:Tery_3412 or bof:FQV39_14950 or sulr:B649_05835 or marb:CJ263_19585 or lfs:HFV01_24045 or rhl:LPU83_pLPU83d0820 or rga:RGR602_CH00817 or cyc:PCC7424_5004 or poc:NCTC13071_02569.
- GTP -> cGMP + PPi + H+ in the cytosol. Guanylate Cyclase, Nucleus (EC 4.6.1.1, 4.6.1.2), encoded by ter:Tery_3412 or bof:FQV39_14950 or sulr:B649_05835 or marb:CJ263_19585 or lfs:HFV01_24045 or rhl:LPU83_pLPU83d0820 or rga:RGR602_CH00817 or cyc:PCC7424_5004 or poc:NCTC13071_02569.
- dITP + H2O -> dIMP + PPi + 2 H+ in the cytosol. 2'-Deoxyinosine-5'-triphosphate pyrophosphohydrolase (EC 3.6.1.-, 3.6.1.19), encoded by bth:BT_4350 or pmz:HMPREF0659_A5030.
- H2O + GTP -> GMP + PPi + 2 H+ in the cytosol. GTP diphosphohydrolase (diphosphate-forming) (EC 3.6.1.19, 3.6.1.8), encoded by bth:BT_4350 or pmz:HMPREF0659_A5030.
- H2O + GMP <-> Phosphate + Guanosine in the cytosol. 5'-AMP nucleotidase (EC 3.1.3.5), encoded by pit:PIN17_A0110 or hip:CGSHiEE_04680 or gpa:GPA_27650 or peo:AS203_09005 or mfn:Ga0123462_0850 or mvd:AWU67_00195 or ibu:IB211_02952c or dun:FDZ78_08885.
- ATP + Guanosine <-> ADP + H+ + GMP in the cytosol. ATP:guanosine 5'-phosphotransferase (EC 2.7.1.73), encoded by mfc:BRM9_1693.
- ATP + H+ + GMP <-> ADP + GDP in the cytosol. Guanylate Kinase (EC 2.7.4.8), encoded by pje:CRM71_01200.
- H2O + ITP -> PPi + 2 H+ + IMP in the cytosol. Inosine 5'-triphosphate pyrophosphohydrolase (EC 3.6.1.-, 3.6.1.19, 3.6.1.8), encoded by bth:BT_4350 or pmz:HMPREF0659_A5030.
- IMP + GTP + L-Aspartate -> Adenylosuccinate + Phosphate + GDP + 2 H+ in the cytosol. ADENYLOSUCCINATE-SYNTHASE-RXN (EC 6.3.4.4), encoded by poc:NCTC13071_01665.
- Adenylosuccinate <-> AMP + Fumarate in the cytosol. 6-N-(1,2-dicarboxyethyl)AMP AMP-lyase (EC 4.3.2.2), encoded by poc:NCTC13071_00309.
- SAICAR <-> Fumarate + AICAR in the cytosol. 6-N-(1,2-Dicarboxyethyl)Amp Amp-Lyase (EC 4.3.2.2), encoded by poc:NCTC13071_00309.
- 10-Formyltetrahydrofolate + AICAR <-> FAICAR + Tetrahydrofolate in the cytosol. 10-Formyltetrahydrofolate:5'-phosphoribosyl-5-amino-4- (EC 2.1.2.3), encoded by pit:PIN17_A1098 or alq:C7Y71_005445.
- 10-Formyltetrahydrofolate + GAR <-> H+ + Tetrahydrofolate + N-Formyl-GAR in the cytosol. Phosphoribosylglycinamide Formyltransferase (EC 2.1.2.2), encoded by pru:PRU_2043.
- N-Formyl-GAR + H2O + ATP + L-Glutamine -> ADP + Phosphate + L-Glutamate + H+ + 5'-Phosphoribosylformylglycinamidine in the cytosol. Phosphoribosylformylglycinamidine Synthase (EC 6.3.5.3), encoded by pru:PRU_2663.
- 5'-Phosphoribosylformylglycinamidine + ATP <-> AIR + ADP + Phosphate + H+ in the cytosol. Phosphoribosylformylglycinamidine Cyclo-Ligase (EC 6.3.3.1), encoded by pru:PRU_0720.
- 5'-Phosphoribosyl-4-carboxy-5-aminoimidazole + H+ <-> CO2 + AIR in the cytosol. 1-(5-Phospho-D-ribosyl)-5-amino-4-imidazolecarboxylate carboxy-lyase (EC 4.1.1.21), no gene assigned.
- FAICAR -> H2O + IMP in the cytosol. IMP 1,2-hydrolase (decyclizing) (EC 2.1.2.3, 3.5.4.10), encoded by pit:PIN17_A1098 or alq:C7Y71_005445.
- H2O + IMP <-> Inosine + Phosphate in the cytosol. 5'-AMP nucleotidase (EC 3.1.3.5, 3.1.3.99), encoded by pit:PIN17_A0110 or hip:CGSHiEE_04680 or gpa:GPA_27650 or peo:AS203_09005 or mfn:Ga0123462_0850 or mvd:AWU67_00195 or ibu:IB211_02952c or dun:FDZ78_08885.
- ATP + Inosine <-> ADP + H+ + IMP in the cytosol. Inosine Kinase (EC 2.7.1.73), encoded by mfc:BRM9_1693.
- H2O + NAD + IMP <-> NADH + H+ + XMP in the cytosol. IMP dehydrogenase (EC 1.1.1.205), encoded by pdt:Prede_1076 or rsa:RSal33209_1765.
- H2O + XMP -> Xanthosine + Phosphate in the cytosol. Xanthosine 5'-Phosphate Phosphohydrolase (EC 3.1.3.5), encoded by pit:PIN17_A0110 or hip:CGSHiEE_04680 or gpa:GPA_27650 or peo:AS203_09005 or mfn:Ga0123462_0850 or mvd:AWU67_00195 or ibu:IB211_02952c or dun:FDZ78_08885.
- ATP + NH3 + XMP -> PPi + AMP + 3 H+ + GMP in the cytosol. Gmp Synthetase (EC 6.3.4.1, 6.3.5.2), encoded by peo:AS203_04955.
- H2O + ATP + L-Glutamine + XMP -> PPi + AMP + L-Glutamate + 3 H+ + GMP in the cytosol. GMP synthase (EC 6.3.5.2), encoded by peo:AS203_04955.
- 2',3'-Cyclic GMP + H2O <-> Gp + H+ in the cytosol. 2',3'-Cyclic GMP 3'-nucleotidohydrolase (EC 3.1.4.16), encoded by peo:AS203_04765 or ibu:IB211_02952c.
- H2O + Gp -> Guanosine + Phosphate in the cytosol. 3'-nucleotidase (GMP) (EC 3.1.3.6), encoded by peo:AS203_04765 or ibu:IB211_02952c.
- 2',3'-Cyclic AMP + H2O <-> 3'-AMP + H+ in the cytosol. 2',3'-Cyclic AMP 3'-nucleotidohydrolase (EC 3.1.4.16), encoded by peo:AS203_04765 or ibu:IB211_02952c.
- H2O + 3'-AMP -> Adenosine + Phosphate in the cytosol. 3'-Adenosine monophosphate phosphohydrolase (EC 3.1.3.6), encoded by peo:AS203_04765 or ibu:IB211_02952c.
- Phosphate + Adenosine <-> Adenine + Ribose 1-phosphate in the cytosol. Purine Nucleoside Phosphorylase (EC 2.4.2.1), encoded by peo:AS203_02085.
- Adenine + PRPP -> PPi + AMP + H+ in the cytosol. ADENPRIBOSYLTRAN-RXN (EC 2.4.2.7, 2.4.2.8), encoded by pdt:Prede_0279 or pro:HMPREF0669_00935.
- Adenine + deoxyribose-1-phosphate -> Phosphate + Deoxyadenosine in the cytosol. Deoxyadenosine:orthophosphate ribosyltransferase (EC 2.4.2.1), encoded by peo:AS203_02085.
- HYXN + Ribose 1-phosphate -> Phosphate + Inosine in the cytosol. Inosine:Phosphate Alpha-D-Ribosyltransferase (EC 2.4.2.1, 2.4.2.15), encoded by peo:AS203_02085.
- XAN + Ribose 1-phosphate -> Phosphate + Xanthosine in the cytosol. Xanthosine:Orthophosphate Ribosyltransferase (EC 2.4.2.-, 2.4.2.1), encoded by peo:AS203_02085.
- Guanine + Ribose 1-phosphate -> Phosphate + Guanosine in the cytosol. Purine Nucleoside Phosphorylase (EC 2.4.2.1, 2.4.2.15), encoded by peo:AS203_02085.
- H2O + AMP -> Phosphate + Adenosine in the cytosol. 5'-Nucleotidase (EC 3.1.3.5), encoded by pit:PIN17_A0110 or hip:CGSHiEE_04680 or gpa:GPA_27650 or peo:AS203_09005 or mfn:Ga0123462_0850 or mvd:AWU67_00195 or ibu:IB211_02952c or dun:FDZ78_08885.
- dAMP + H2O -> Deoxyadenosine + Phosphate in the cytosol. 2'-Deoxyadenosine 5'-monophosphate phosphohydrolase (EC 3.1.3.5), encoded by pit:PIN17_A0110 or hip:CGSHiEE_04680 or gpa:GPA_27650 or peo:AS203_09005 or mfn:Ga0123462_0850 or mvd:AWU67_00195 or ibu:IB211_02952c or dun:FDZ78_08885.
- APS + PPi -> ATP + Sulfate in the cytosol. Sulfate Adenylyltransferase (EC 2.7.7.4), encoded by rpa:RPA0753 or bbt:BBta_6984 or fsu:Fisuc_0147 or cad:Curi_c25190 or smai:EXU30_03395 or fer:FNB15_04195 or geo:Geob_1441 or aar:Acear_1950.
- ATP + APS <-> 3-phosphoadenylylsulfate + ADP + H+ in the cytosol. Adenylylsulfate Kinase (EC 2.7.1.25), encoded by rpa:RPA0753 or bbt:BBta_6984 or cad:Curi_c25190 or fer:FNB15_04195 or geo:Geob_1441 or aar:Acear_1950.
- ATP + H+ + dAMP <-> ADP + dADP in the cytosol. Atp:Damp Phosphotransferase (EC 2.7.4.11, 2.7.4.3), encoded by pdt:Prede_0280.
- Phosphoenolpyruvate + H+ + dADP <-> Pyruvate + dATP in the cytosol. dATP:pyruvate 2-O-phosphotransferase (EC 2.7.1.40), encoded by peo:AS203_08800.
- GDP + Phosphoenolpyruvate + H+ <-> Pyruvate + GTP in the cytosol. GTP:pyruvate 2-O-phosphotransferase (EC 2.7.1.40), encoded by peo:AS203_08800.
- Phosphoenolpyruvate + H+ + dGDP <-> Pyruvate + dGTP in the cytosol. dATP:pyruvate O2-phosphotransferase (EC 2.7.1.40), encoded by peo:AS203_08800.
- H2O + dGTP -> dGMP + PPi + 2 H+ in the cytosol. 2'-Deoxyguanosine 5'-triphosphate diphosphohydrolase (EC 3.6.1.-, 3.6.1.19), encoded by bth:BT_4350 or pmz:HMPREF0659_A5030.
- H2O + dGMP -> Deoxyguanosine + Phosphate in the cytosol. 2'-Deoxyguanosine 5'-monophosphate phosphohydrolase (EC 3.1.3.5), encoded by pit:PIN17_A0110 or hip:CGSHiEE_04680 or gpa:GPA_27650 or peo:AS203_09005 or mfn:Ga0123462_0850 or mvd:AWU67_00195 or ibu:IB211_02952c or dun:FDZ78_08885.
- H2O + dGTP <-> Triphosphate + Deoxyguanosine + H+ in the cytosol. dGTP triphosphohydrolase (EC 3.1.5.1), encoded by peo:AS203_12040.
- ATP + H+ + dGMP <-> ADP + dGDP in the cytosol. Dgmp Phosphotransferase (EC 2.7.4.12, 2.7.4.8), encoded by pje:CRM71_01200.
- GDP + trdrd <-> H2O + dGDP + trdox in the cytosol. 2'-Deoxyguanosine 5'-diphosphate:oxidized-thioredoxin (EC 1.17.4.1), encoded by pro:HMPREF0669_00685 or peo:AS203_11395 or peo:AS203_06495.
- ATP + trdrd <-> H2O + dATP + trdox in the cytosol. 2'-Deoxyadenosine 5'-Triphosphate:Oxydized-Thioredoxin 2'-Oxidoreductase (EC 1.17.4.2), encoded by cfm:BJL90_04050.
- GTP + trdrd <-> H2O + dGTP + trdox in the cytosol. 2'-Deoxyguanosine 5'-Triphosphate:Oxydized-Thioredoxin 2'-Oxidoreductase (EC 1.17.4.2), encoded by cfm:BJL90_04050.
- ADP + trdrd <-> H2O + dADP + trdox in the cytosol. 2'-Deoxyadenosine 5'-diphosphate:oxidized-thioredoxin (EC 1.17.4.1), encoded by pro:HMPREF0669_00685 or peo:AS203_11395 or peo:AS203_06495.
- ATP + AMP + H+ <-> 2 ADP in the cytosol. Adenylokinase (EC 2.7.4.3), encoded by pdt:Prede_0280.
- HYXN + PRPP -> PPi + H+ + IMP in the cytosol. Hypoxanthine Phosphoribosyltransferase (EC 2.4.2.8), encoded by pdt:Prede_0279.
- Guanine + PRPP -> PPi + H+ + GMP in the cytosol. Diphosphate 5-Phospho-Alpha-D-Ribosyltransferase (EC 2.4.2.22, 2.4.2.7, 2.4.2.8), encoded by pdt:Prede_0279 or pit:PIN17_A1898 or pro:HMPREF0669_00935.
- 5'-Phosphoribosyl-4-carboxy-5-aminoimidazole -> 5-phosphoribosyl-5-carboxyaminoimidazole + H+ in the cytosol. 5-carboxyamino-1-(5-phospho-D-ribosyl)imidazole carboxymutase (EC 5.4.99.18), encoded by peo:AS203_11005.
- ADPribose + H2O -> AMP + 2 H+ + ribose-5-phosphate in the cytosol. Adp-Ribose Pyrophosphatase (EC 3.6.1.-, 3.6.1.13, 3.6.1.21), encoded by pfus:ADJ77_02630.
- H2O + ATP -> ADP + Phosphate + H+ in the cytosol. 3.6.4.9-RXN (EC 3.6.1.15, 3.6.1.3, 3.6.1.5), encoded by bfx:BC359_08535 or alq:C7Y71_005480 or peo:AS203_09430 or carg:RSJ17_13455 or cber:B5D82_16785.
- ATP + APS -> AppppA + Sulfate + H+ in the cytosol. APS:ATP adenylyltransferase (EC 2.7.7.53), encoded by mets:DK389_12320.
- H2O + AppppA <-> ATP + AMP + H+ in the cytosol. P1,P4-Bis(5'-Adenosyl)-Tetraphosphate Adenylohydrolase (EC 3.6.1.17, 3.6.1.61), encoded by pyw:PYWP30_01139.
- ATP + ADP -> Phosphate + H+ + AppppA in the cytosol. ADP:ATP adenylyltransferase (EC 2.7.7.53), encoded by mets:DK389_12320.
- ATP + GTP <-> AMP + 2 H+ + Guanosine 5'-triphosphate,3'-diphosphate in the cytosol. Gtp Diphosphokinase (EC 2.7.6.5), encoded by poc:NCTC13071_00164 or peo:AS203_02140.
- Guanosine 5'-triphosphate,3'-diphosphate + H2O -> Guanosine 3',5'-bis(diphosphate) + Phosphate + H+ in the cytosol. Guanosine-5'-Triphosphate,3'-Diphosphate Pyrophosphatase (EC 3.6.1.11, 3.6.1.40), encoded by bvu:BVU_2991 or tav:G4V39_10830.
- H2O + Guanosine 3',5'-bis(diphosphate) -> PPi + GDP in the cytosol. Guanosine-3',5'-bis(diphosphate) 3'-pyrophosphohydrolase (EC 3.1.7.2), encoded by poc:NCTC13071_00164 or peo:AS203_02140.
- Guanine + deoxyribose-1-phosphate -> Phosphate + Deoxyguanosine in the cytosol. Deoxyguanosine:orthophosphate ribosyltransferase (EC 2.4.2.1, 2.4.2.4), encoded by peo:AS203_02085.
- HYXN + deoxyribose-1-phosphate -> Deoxyinosine + Phosphate in the cytosol. Deoxyinosine:orthophosphate ribosyltransferase (EC 2.4.2.1, 2.4.2.4), encoded by peo:AS203_02085.
- XppppX + H2O -> H+ + XMP + XTP in the cytosol. P1,P4-Bis(5'-nucleosyl)-tetraphosphate nucleotidohydrolase (EC 3.6.1.17), encoded by pyw:PYWP30_01139.
- XTP + H2O -> XMP + PPi + 2 H+ in the cytosol. XTP pyrophosphohydrolase (EC 3.6.1.-, 3.6.1.19, 3.6.1.66), encoded by bth:BT_4350 or pmz:HMPREF0659_A5030.
- GppppG + H2O -> GTP + H+ + GMP in the cytosol. Bis(5'-Nucleosyl)-Tetraphosphatase (Asymmetrical) (EC 3.6.1.17), encoded by pyw:PYWP30_01139.
- ATP + L-Aspartate + 5'-Phosphoribosyl-4-carboxy-5-aminoimidazole -> ADP + Phosphate + 2 H+ + SAICAR in the cytosol. Phosphoribosylaminoimidazole-Succinocarboxamide Synthetase (EC 6.3.2.6), encoded by pje:CRM71_10900.
- 5-Amino-4-imidazolecarboxyamide + PRPP -> AICAR + PPi + H+ in the cytosol. 1-(5'-Phosphoribosyl)-5-Amino-4-Imidazolecarboxamide:Pyrophosphate Phosphoribosyltransferase (EC 2.4.2.7), encoded by pro:HMPREF0669_00935.
- H2O + L-Glutamine + PRPP -> PPi + L-Glutamate + H+ + 5-Phosphoribosylamine in the cytosol. Glutamine Ribosylpyrophosphate 5-Phosphate Amidotransferase (EC 2.4.2.14), encoded by peo:AS203_04410.
- 5-Phosphoribosylamine + ATP + Glycine -> GAR + ADP + Phosphate + H+ in the cytosol. Phosphoribosylglycinamide Synthetase (EC 6.3.4.13), encoded by pmz:HMPREF0659_A6752.
- (S)-(+)-allantoin + H2O -> Allantoate + H+ in the cytosol. Allantoinase (EC 3.5.2.5), encoded by psyc:DABAL43B_2202.
- H2O + H+ + Guanine -> NH3 + XAN in the cytosol. Guanine Deaminase (EC 3.5.4.3), encoded by peo:AS203_01020.
- XAN + PRPP -> PPi + H+ + XMP in the cytosol. Xmp:Pyrophosphate Phosphoribosyltransferase (EC 2.4.2.22, 2.4.2.8), encoded by pdt:Prede_0279 or pit:PIN17_A1898.

Genes: ter:Tery_3412, bof:FQV39_14950, sulr:B649_05835, marb:CJ263_19585, lfs:HFV01_24045, rhl:LPU83_pLPU83d0820, rga:RGR602_CH00817, cyc:PCC7424_5004, poc:NCTC13071_02569, poc:NCTC13071_01665, bvu:BVU_2991, tav:G4V39_10830, bth:BT_4350, pmz:HMPREF0659_A5030, peo:AS203_04765, ibu:IB211_02952c, pit:PIN17_A0110, hip:CGSHiEE_04680, gpa:GPA_27650, peo:AS203_09005, mfn:Ga0123462_0850, mvd:AWU67_00195, dun:FDZ78_08885, pit:PIN17_A1098, alq:C7Y71_005445, rpa:RPA0753, bbt:BBta_6984, fsu:Fisuc_0147, cad:Curi_c25190, smai:EXU30_03395, fer:FNB15_04195, geo:Geob_1441, aar:Acear_1950, peo:AS203_12040, pdt:Prede_0280, pru:PRU_0720, pdt:Prede_0279, pro:HMPREF0669_00935, pit:PIN17_A1898, peo:AS203_11005, pmz:HMPREF0659_A6752, pfus:ADJ77_02630, bfx:BC359_08535, alq:C7Y71_005480, peo:AS203_09430, carg:RSJ17_13455, cber:B5D82_16785, pdt:Prede_1076, rsa:RSal33209_1765, mets:DK389_12320, cfm:BJL90_04050, pru:PRU_2663, peo:AS203_08800, poc:NCTC13071_00164, peo:AS203_02140, poc:NCTC13071_00309, peo:AS203_04955, pro:HMPREF0669_00685, peo:AS203_11395, peo:AS203_06495, peo:AS203_02085, pyw:PYWP30_01139, pje:CRM71_10900, peo:AS203_04410, psyc:DABAL43B_2202, pje:CRM71_01200, pru:PRU_2043, mfc:BRM9_1693, peo:AS203_01020